blankName (saracardoso/Metabolic_Models): Transport reactions (part 5 of 21)
Organism: Homo sapiens
4034 reactions and 586 genes.

- glycine [cytosol] + Na+ [extracellular] + tyrosine [extracellular] => glycine [extracellular] + Na+ [cytosol] + tyrosine [cytosol]. MAR05692, encoded by SLC7A6. PMID 14770309, 14770310.
- glycine [extracellular] + leucine [cytosol] + Na+ [extracellular] => glycine [cytosol] + leucine [extracellular] + Na+ [cytosol]. MAR05595, encoded by SLC7A6 or SLC7A5. PMID 14770309, 14770310.
- glycine [cytosol] + leucine [extracellular] + Na+ [extracellular] => glycine [extracellular] + leucine [cytosol] + Na+ [cytosol]. MAR05722, encoded by SLC7A6. PMID 14770309, 14770310.
- glycine [extracellular] + Na+ [extracellular] + proline [cytosol] => glycine [cytosol] + Na+ [cytosol] + proline [extracellular]. MAR05596, encoded by SLC7A6 or SLC7A5. PMID 14770309, 14770310.
- glycine [cytosol] + Na+ [extracellular] + proline [extracellular] => glycine [extracellular] + Na+ [cytosol] + proline [cytosol]. MAR05737, encoded by SLC7A6. PMID 14770309, 14770310.
- glycine [extracellular] + Na+ [extracellular] + valine [cytosol] => glycine [cytosol] + Na+ [cytosol] + valine [extracellular]. MAR05598, encoded by SLC7A6 or SLC7A5. PMID 14770309, 14770310.
- glycine [cytosol] + Na+ [extracellular] + valine [extracellular] => glycine [extracellular] + Na+ [cytosol] + valine [cytosol]. MAR05767, encoded by SLC7A6. PMID 14770309, 14770310.
- glycine [extracellular] + Na+ [extracellular] + threonine [cytosol] => glycine [cytosol] + Na+ [cytosol] + threonine [extracellular]. MAR05599, encoded by SLC7A6 or SLC7A5. PMID 14770309, 14770310.
- glycine [cytosol] + Na+ [extracellular] + threonine [extracellular] => glycine [extracellular] + Na+ [cytosol] + threonine [cytosol]. MAR05782, encoded by SLC7A6. PMID 14770309, 14770310.
- glycine [extracellular] + homoserine [cytosol] + Na+ [extracellular] => glycine [cytosol] + homoserine [extracellular] + Na+ [cytosol]. MAR05600, encoded by SLC7A6 or SLC7A5. PMID 14770309, 14770310.
- glycine [cytosol] + homoserine [extracellular] + Na+ [extracellular] => glycine [extracellular] + homoserine [cytosol] + Na+ [cytosol]. MAR05797, encoded by SLC7A6. PMID 14770309, 14770310.
- glycine [extracellular] + isoleucine [cytosol] + Na+ [extracellular] => glycine [cytosol] + isoleucine [extracellular] + Na+ [cytosol]. MAR05601, encoded by SLC7A6 or SLC7A5. PMID 14770309, 14770310.
- glycine [cytosol] + isoleucine [extracellular] + Na+ [extracellular] => glycine [extracellular] + isoleucine [cytosol] + Na+ [cytosol]. MAR05812, encoded by SLC7A6. PMID 14770309, 14770310.
- glycine [extracellular] + lysine [cytosol] + Na+ [extracellular] => glycine [cytosol] + lysine [extracellular] + Na+ [cytosol]. MAR05827, encoded by SLC7A6. PMID 14770309, 14770310.
- glycine [cytosol] + lysine [extracellular] => glycine [extracellular] + lysine [cytosol]. MAR05907, encoded by SLC7A9 and SLC7A6 and SLC3A1. PMID 14770309, 14770310.
- glycine [extracellular] + Na+ [extracellular] + ornithine [cytosol] => glycine [cytosol] + Na+ [cytosol] + ornithine [extracellular]. MAR05829, encoded by SLC7A6. PMID 14770309, 14770310.
- glycine [cytosol] + ornithine [extracellular] => glycine [extracellular] + ornithine [cytosol]. MAR05939, encoded by SLC7A9 and SLC7A6 and SLC3A1. PMID 14770309, 14770310.
- glycine [extracellular] + histidine [cytosol] + Na+ [extracellular] => glycine [cytosol] + histidine [extracellular] + Na+ [cytosol]. MAR05830, encoded by SLC7A6. PMID 14770309, 14770310.
- ATP [cytosol] + 3 glycine [cytosol] + H2O [cytosol] => ADP [cytosol] + 3 glycine [extracellular] + H+ [cytosol] + Pi [cytosol]. MAR07737, encoded by SLC32A1. Closed in the default model.
- glycine [extracellular] + H+ [extracellular] => glycine [cytosol] + H+ [cytosol]. MAR06371, encoded by SLC36A1 or SLC36A4 or SLC36A3 or SLC36A2. PMID 12748860. Closed in the default model.
- glycine [cytosol] <=> glycine [mitochondria]. MAR05124, encoded by SLC25A38. PMID 27476175.
- glycine [cytosol] <=> glycine [peroxisome]. MAR03848, no gene assigned.
- glycine [lysosome] + H+ [lysosome] <=> glycine [cytosol] + H+ [cytosol]. Transport of Glycine   via Proton Symport, Reversible, Lysosomal (EC 2.7.1.31), encoded by SLC36A1. PMID 11390972, 11959859.
- ATP [cytosol] + glycine [cytosol] + H2O [cytosol] => ADP [cytosol] + glycine [extracellular] + H+ [cytosol] + Pi [cytosol]. Secretion of Glycine  via Secretory Vesicle (ATP Driven), encoded by SLC32A1. PMID 12750892, 15383652. Closed in the default model.
- D-alanine [cytosol] + glycine [extracellular] => D-alanine [extracellular] + glycine [cytosol]. MAR07644, encoded by SLC7A10 and SLC3A2. Closed in the default model.
- D-alanine [cytosol] + glutamine [extracellular] <=> D-alanine [extracellular] + glutamine [cytosol]. MAR07643, encoded by SLC7A10 and SLC3A2.
- D-alanine [extracellular] + H+ [extracellular] => D-alanine [cytosol] + H+ [cytosol]. MAR07645, encoded by SLC36A1. Closed in the default model.
- D-alanine [cytosol] => D-alanine [peroxisome]. MAR07646, encoded by SLC36A1. Closed in the default model.
- D-alanine [extracellular] => D-alanine [cytosol]. MAR09190, encoded by SLC7A10 and SLC3A2. Closed in the default model.
- glutamine [cytosol] + leucine [extracellular] + Na+ [extracellular] => glutamine [extracellular] + leucine [cytosol] + Na+ [cytosol]. MAR05724, encoded by SLC7A6. PMID 14770309, 14770310.
- glutamine [extracellular] + leucine [cytosol] + Na+ [extracellular] => glutamine [cytosol] + leucine [extracellular] + Na+ [cytosol]. MAR05625, encoded by SLC7A6 or SLC7A5. PMID 14770309, 14770310.
- glutamine [cytosol] + Na+ [extracellular] + proline [extracellular] => glutamine [extracellular] + Na+ [cytosol] + proline [cytosol]. MAR05739, encoded by SLC7A6. PMID 14770309, 14770310.
- glutamine [extracellular] + Na+ [extracellular] + proline [cytosol] => glutamine [cytosol] + Na+ [cytosol] + proline [extracellular]. MAR05626, encoded by SLC7A6 or SLC7A5. PMID 14770309, 14770310.
- glutamine [cytosol] + Na+ [extracellular] + valine [extracellular] => glutamine [extracellular] + Na+ [cytosol] + valine [cytosol]. MAR05769, encoded by SLC7A6. PMID 14770309, 14770310.
- glutamine [extracellular] + Na+ [extracellular] + valine [cytosol] => glutamine [cytosol] + Na+ [cytosol] + valine [extracellular]. MAR05628, encoded by SLC7A6 or SLC7A5. PMID 14770309, 14770310.
- glutamine [cytosol] + Na+ [extracellular] + threonine [extracellular] => glutamine [extracellular] + Na+ [cytosol] + threonine [cytosol]. MAR05784, encoded by SLC7A6 or SLC1A5. PMID 14770309, 14770310.
- glutamine [extracellular] + Na+ [extracellular] + threonine [cytosol] => glutamine [cytosol] + Na+ [cytosol] + threonine [extracellular]. MAR05629, encoded by SLC7A6 or SLC1A5. PMID 14770309, 14770310.
- glutamine [cytosol] + homoserine [extracellular] + Na+ [extracellular] => glutamine [extracellular] + homoserine [cytosol] + Na+ [cytosol]. MAR05799, encoded by SLC7A6. PMID 14770309, 14770310.
- glutamine [extracellular] + homoserine [cytosol] + Na+ [extracellular] => glutamine [cytosol] + homoserine [extracellular] + Na+ [cytosol]. MAR05630, encoded by SLC7A6 or SLC7A5. PMID 14770309, 14770310.
- glutamine [cytosol] + isoleucine [extracellular] + Na+ [extracellular] => glutamine [extracellular] + isoleucine [cytosol] + Na+ [cytosol]. MAR05814, encoded by SLC7A6. PMID 14770309, 14770310.
- glutamine [extracellular] + isoleucine [cytosol] + Na+ [extracellular] => glutamine [cytosol] + isoleucine [extracellular] + Na+ [cytosol]. MAR05631, encoded by SLC7A6 or SLC7A5. PMID 14770309, 14770310.
- glutamine [cytosol] + lysine [extracellular] => glutamine [extracellular] + lysine [cytosol]. MAR05909, encoded by SLC7A9 and SLC7A6 and SLC3A1. PMID 14770309, 14770310.
- glutamine [extracellular] + lysine [cytosol] + Na+ [extracellular] => glutamine [cytosol] + lysine [extracellular] + Na+ [cytosol]. MAR05837, encoded by SLC7A6. PMID 14770309, 14770310.
- glutamine [cytosol] + ornithine [extracellular] => glutamine [extracellular] + ornithine [cytosol]. MAR05941, encoded by SLC7A9 and SLC7A6 and SLC3A1. PMID 14770309, 14770310.
- glutamine [extracellular] + Na+ [extracellular] + ornithine [cytosol] => glutamine [cytosol] + Na+ [cytosol] + ornithine [extracellular]. MAR05839, encoded by SLC7A6. PMID 14770309, 14770310.
- glutamine [cytosol] + histidine [extracellular] => glutamine [extracellular] + histidine [cytosol]. MAR05957, encoded by SLC7A9 and SLC7A6 and SLC3A1. PMID 14770309, 14770310.
- glutamine [extracellular] + histidine [cytosol] + Na+ [extracellular] => glutamine [cytosol] + histidine [extracellular] + Na+ [cytosol]. MAR05840, encoded by SLC7A6. PMID 14770309, 14770310.
- glutamine [cytosol] + H+ [inner mitochondria] => glutamine [mitochondria] + H+ [mitochondria]. MAR05101, no gene assigned. PMID 11004451, 2015813. Closed in the default model.
- glutamine [mitochondria] + H+ [inner mitochondria] => glutamine [cytosol] + H+ [mitochondria]. MAR05102, no gene assigned. Closed in the default model.
- glutamine [cytosol] => glutamine [mitochondria]. L-Glutamine Transport via Electroneutral Transporter, no gene assigned.
- histidine [extracellular] + serine [cytosol] => histidine [cytosol] + serine [extracellular]. MAR05958, encoded by SLC7A9 and SLC7A6 and SLC3A1. PMID 14770309, 14770310.
- histidine [cytosol] + Na+ [extracellular] + serine [extracellular] => histidine [extracellular] + Na+ [cytosol] + serine [cytosol]. MAR05845, encoded by SLC7A6. PMID 14770309, 14770310.
- histidine [extracellular] + methionine [cytosol] => histidine [cytosol] + methionine [extracellular]. MAR05959, encoded by SLC7A9 and SLC7A6 and SLC3A1. PMID 14770309, 14770310.
- histidine [cytosol] + methionine [extracellular] + Na+ [extracellular] => histidine [extracellular] + methionine [cytosol] + Na+ [cytosol]. MAR05850, encoded by SLC7A6. PMID 14770309, 14770310.
- histidine [extracellular] + tryptophan [cytosol] => histidine [cytosol] + tryptophan [extracellular]. MAR05960, encoded by SLC7A9 and SLC7A6 and SLC3A1. PMID 14770309, 14770310.
- histidine [cytosol] + Na+ [extracellular] + tryptophan [extracellular] => histidine [extracellular] + Na+ [cytosol] + tryptophan [cytosol]. MAR05855, encoded by SLC7A6. PMID 14770309, 14770310.
- histidine [extracellular] + phenylalanine [cytosol] => histidine [cytosol] + phenylalanine [extracellular]. MAR05961, encoded by SLC7A9 and SLC7A6 and SLC3A1. PMID 14770309, 14770310.
- histidine [cytosol] + Na+ [extracellular] + phenylalanine [extracellular] => histidine [extracellular] + Na+ [cytosol] + phenylalanine [cytosol]. MAR05860, encoded by SLC7A6. PMID 14770309, 14770310.
- histidine [extracellular] + tyrosine [cytosol] => histidine [cytosol] + tyrosine [extracellular]. MAR05962, encoded by SLC7A9 and SLC7A6 and SLC3A1. PMID 14770309, 14770310.
- histidine [cytosol] + Na+ [extracellular] + tyrosine [extracellular] => histidine [extracellular] + Na+ [cytosol] + tyrosine [cytosol]. MAR05865, encoded by SLC7A6. PMID 14770309, 14770310.
- histidine [extracellular] + leucine [cytosol] => histidine [cytosol] + leucine [extracellular]. MAR05964, encoded by SLC7A9 and SLC7A6 and SLC3A1. PMID 14770309, 14770310.
- histidine [cytosol] + leucine [extracellular] + Na+ [extracellular] => histidine [extracellular] + leucine [cytosol] + Na+ [cytosol]. MAR05875, encoded by SLC7A6. PMID 14770309, 14770310.
- histidine [extracellular] + proline [cytosol] => histidine [cytosol] + proline [extracellular]. MAR05965, encoded by SLC7A9 and SLC7A6 and SLC3A1. PMID 14770309, 14770310.
- histidine [cytosol] + Na+ [extracellular] + proline [extracellular] => histidine [extracellular] + Na+ [cytosol] + proline [cytosol]. MAR05880, encoded by SLC7A6. PMID 14770309, 14770310.
- histidine [extracellular] + valine [cytosol] => histidine [cytosol] + valine [extracellular]. MAR05967, encoded by SLC7A9 and SLC7A6 and SLC3A1. PMID 14770309, 14770310.
- histidine [cytosol] + Na+ [extracellular] + valine [extracellular] => histidine [extracellular] + Na+ [cytosol] + valine [cytosol]. MAR05890, encoded by SLC7A6. PMID 14770309, 14770310.
- histidine [extracellular] + threonine [cytosol] => histidine [cytosol] + threonine [extracellular]. MAR05968, encoded by SLC7A9 and SLC7A6 and SLC3A1. PMID 14770309, 14770310.
- histidine [cytosol] + Na+ [extracellular] + threonine [extracellular] => histidine [extracellular] + Na+ [cytosol] + threonine [cytosol]. MAR05895, encoded by SLC7A6. PMID 14770309, 14770310.
- histidine [extracellular] + homoserine [cytosol] => histidine [cytosol] + homoserine [extracellular]. MAR05969, encoded by SLC7A9 and SLC7A6 and SLC3A1. PMID 14770309, 14770310.
- histidine [cytosol] + homoserine [extracellular] + Na+ [extracellular] => histidine [extracellular] + homoserine [cytosol] + Na+ [cytosol]. MAR05900, encoded by SLC7A6. PMID 14770309, 14770310.
- histidine [extracellular] + isoleucine [cytosol] => histidine [cytosol] + isoleucine [extracellular]. MAR05970, encoded by SLC7A9 and SLC7A6 and SLC3A1. PMID 14770309, 14770310.
- histidine [cytosol] + isoleucine [extracellular] + Na+ [extracellular] => histidine [extracellular] + isoleucine [cytosol] + Na+ [cytosol]. MAR05905, encoded by SLC7A6. PMID 14770309, 14770310.
- H+ [cytosol] + histidine [extracellular] + Na+ [extracellular] => H+ [extracellular] + histidine [cytosol] + Na+ [cytosol]. MAR06384, encoded by SLC38A5 or SLC38A2 or SLC6A14. PMID 12845534. Closed in the default model.
- H+ [cytosol] + histidine [cytosol] + lysine [mitochondria] => H+ [mitochondria] + histidine [mitochondria] + lysine [cytosol]. MAR06303, encoded by SLC25A2. PMID 14598172. Closed in the default model.
- histidine [mitochondria] + lysine [cytosol] + H+ [inner mitochondria] => H+ [mitochondria] + histidine [cytosol] + lysine [mitochondria]. MAR06304, encoded by SLC25A2. PMID 14598172. Closed in the default model.
- H+ [cytosol] + histidine [cytosol] + ornithine [mitochondria] => H+ [mitochondria] + histidine [mitochondria] + ornithine [cytosol]. MAR06313, encoded by SLC25A15 or SLC25A2. PMID 14598172. Closed in the default model.
- histidine [mitochondria] + ornithine [cytosol] + H+ [inner mitochondria] => H+ [mitochondria] + histidine [cytosol] + ornithine [mitochondria]. MAR06314, encoded by SLC25A15 or SLC25A2. PMID 14598172. Closed in the default model.
- citrulline [mitochondria] + histidine [cytosol] + H+ [inner mitochondria] => citrulline [cytosol] + H+ [mitochondria] + histidine [mitochondria]. MAR06316, encoded by SLC25A2. PMID 14598172. Closed in the default model.
- citrulline [cytosol] + H+ [cytosol] + lysine [mitochondria] => citrulline [mitochondria] + H+ [mitochondria] + lysine [cytosol]. MAR06305, encoded by SLC25A2. PMID 14598172. Closed in the default model.
- citrulline [mitochondria] + lysine [cytosol] + H+ [inner mitochondria] => citrulline [cytosol] + H+ [mitochondria] + lysine [mitochondria]. MAR06306, encoded by SLC25A2. PMID 14598172. Closed in the default model.
- citrulline [cytosol] + histidine [mitochondria] + H+ [inner mitochondria] => citrulline [mitochondria] + H+ [mitochondria] + histidine [cytosol]. MAR06315, encoded by SLC25A2. PMID 14598172. Closed in the default model.
- citrulline [mitochondria] + ornithine [cytosol] + H+ [inner mitochondria] => citrulline [cytosol] + H+ [mitochondria] + ornithine [mitochondria]. MAR06317, encoded by SLC25A15 or SLC25A2. PMID 14598172.
- citrulline [cytosol] + H+ [cytosol] + ornithine [mitochondria] => citrulline [mitochondria] + H+ [mitochondria] + ornithine [cytosol]. MAR06318, encoded by SLC25A15 or SLC25A2. PMID 14598172. Closed in the default model.
- citrulline [mitochondria] + H+ [inner mitochondria] => citrulline [cytosol] + H+ [mitochondria]. MAR06327, encoded by SLC25A15 or SLC25A2. PMID 14598172, 8132483. Closed in the default model.
- citrulline [mitochondria] <=> citrulline [cytosol]. Citrulline Mitochondrial Transport via Proton Antiport (EC 3.2.1.14), encoded by SLC25A15 or SLC25A2. PMID 14598172.
- citrulline [cytosol] + ornithine [extracellular] => citrulline [extracellular] + ornithine [cytosol]. Amino Acid-Polyamine-Organocation (Apc) Tcdb:2.A.3.8.15, encoded by SLC7A9. PMID 14770309, 14770310. Closed in the default model.
- lysine [cytosol] + ornithine [extracellular] <=> lysine [extracellular] + ornithine [cytosol]. MAR05579, encoded by SLC7A6 or SLC7A5. PMID 14770309, 14770310.
- lysine [extracellular] => lysine [cytosol]. MAR05071, encoded by SLC7A2 or SLC38A4 or SLC7A1 or SLC7A3. PMID 17466261, 7718542, 10049700, 10072483, 10391915, 10574970, 11004451, 11311135, 11389679, 11557028, 11564694, 11742812, 11827462, 12117417, 12824232, 14574404, 14770310, 7690540, 9751058, 9759917, 12883891, 16288981, 1904693, 4424190, 6432599, 9868191, 15465786, 16082501. Closed in the default model.
- lysine [cytosol] + Na+ [extracellular] + serine [extracellular] => lysine [extracellular] + Na+ [cytosol] + serine [cytosol]. MAR05842, encoded by SLC7A6 or SLC3A1 or SLC7A7. PMID 14770309, 14770310. Closed in the default model.
- lysine [extracellular] + serine [cytosol] => lysine [cytosol] + serine [extracellular]. MAR05910, encoded by SLC7A9 and SLC7A6 and SLC3A1. PMID 14770309, 14770310.
- lysine [cytosol] + methionine [extracellular] + Na+ [extracellular] => lysine [extracellular] + methionine [cytosol] + Na+ [cytosol]. MAR05847, encoded by SLC7A6. PMID 14770309, 14770310.
- lysine [extracellular] + methionine [cytosol] => lysine [cytosol] + methionine [extracellular]. MAR05911, encoded by SLC7A9 and SLC7A6 and SLC3A1. PMID 14770309, 14770310.
- lysine [cytosol] + Na+ [extracellular] + tryptophan [extracellular] => lysine [extracellular] + Na+ [cytosol] + tryptophan [cytosol]. MAR05852, encoded by SLC7A6. PMID 14770309, 14770310.
- lysine [extracellular] + tryptophan [cytosol] => lysine [cytosol] + tryptophan [extracellular]. MAR05912, encoded by SLC7A9 and SLC7A6 and SLC3A1. PMID 14770309, 14770310.
- lysine [cytosol] + Na+ [extracellular] + phenylalanine [extracellular] => lysine [extracellular] + Na+ [cytosol] + phenylalanine [cytosol]. MAR05857, encoded by SLC7A6. PMID 14770309, 14770310.
- lysine [extracellular] + phenylalanine [cytosol] => lysine [cytosol] + phenylalanine [extracellular]. MAR05913, encoded by SLC7A9 and SLC7A6 and SLC3A1. PMID 14770309, 14770310.
- lysine [cytosol] + Na+ [extracellular] + tyrosine [extracellular] => lysine [extracellular] + Na+ [cytosol] + tyrosine [cytosol]. MAR05862, encoded by SLC7A6. PMID 14770309, 14770310.
- lysine [extracellular] + tyrosine [cytosol] => lysine [cytosol] + tyrosine [extracellular]. MAR05914, encoded by SLC7A9 and SLC7A6 and SLC3A1. PMID 14770309, 14770310.
- leucine [extracellular] + lysine [cytosol] + Na+ [extracellular] => leucine [cytosol] + lysine [extracellular] + Na+ [cytosol]. MAR05872, encoded by SLC7A6. PMID 14770309, 14770310.
- leucine [cytosol] => leucine [extracellular]. MAR05085, encoded by (SLC7A8 and SLC3A2) or SLC7A2 or SLC7A5 or SLC36A1 or SLC7A1 or SLC43A1 or SLC7A7 or SLC7A3 or SLC43A2. PMID 12930836, 16288981, 911815, 10049700, 10574970, 11389679, 11557028, 11564694, 12824232, 14574404. Closed in the default model.
- leucine [extracellular] + Na+ [extracellular] => leucine [cytosol] + Na+ [cytosol]. MAR05315, encoded by SLC7A2 or SLC6A15 or SLC38A1 or SLC38A2 or SLC38A4 or SLC7A1 or SLC7A3 or SLC3A2 or SLC6A19 or SLC6A14. PMID 12930836, 17322374. Closed in the default model.
- leucine [cytosol] + serine [extracellular] <=> leucine [extracellular] + serine [cytosol]. MAR05505, encoded by SLC7A5. PMID 14770309, 14770310.
- leucine [cytosol] + methionine [extracellular] <=> leucine [extracellular] + methionine [cytosol]. MAR05516, encoded by SLC7A5 and SLC3A2. PMID 14770309, 14770310.
- leucine [cytosol] + tryptophan [extracellular] <=> leucine [extracellular] + tryptophan [cytosol]. MAR05526, encoded by SLC7A5. PMID 14770309, 14770310.
- leucine [cytosol] + tyrosine [extracellular] <=> leucine [extracellular] + tyrosine [cytosol]. MAR05543, encoded by SLC7A5. PMID 14770309, 14770310.
- leucine [cytosol] + proline [extracellular] <=> leucine [extracellular] + proline [cytosol]. MAR05557, encoded by SLC7A5. PMID 14770309, 14770310.
- leucine [cytosol] + valine [extracellular] <=> leucine [extracellular] + valine [cytosol]. MAR05559, encoded by SLC7A5. PMID 14770309, 14770310.
- leucine [cytosol] + threonine [extracellular] <=> leucine [extracellular] + threonine [cytosol]. MAR05560, encoded by SLC7A5. PMID 14770309, 14770310.
- homoserine [cytosol] + leucine [extracellular] <=> homoserine [extracellular] + leucine [cytosol]. MAR05561, encoded by SLC7A5. PMID 14770309, 14770310.
- homoserine [cytosol] + serine [extracellular] <=> homoserine [extracellular] + serine [cytosol]. MAR05510, encoded by SLC7A5. PMID 14770309, 14770310.
- homoserine [cytosol] + methionine [extracellular] <=> homoserine [extracellular] + methionine [cytosol]. MAR05521, encoded by SLC7A5. PMID 14770309, 14770310.
- homoserine [cytosol] + tyrosine [extracellular] <=> homoserine [extracellular] + tyrosine [cytosol]. MAR05548, encoded by SLC7A5. PMID 14770309, 14770310.
- homoserine [cytosol] + proline [extracellular] <=> homoserine [extracellular] + proline [cytosol]. MAR05566, encoded by SLC7A5. PMID 14770309, 14770310.
- homoserine [cytosol] + valine [extracellular] <=> homoserine [extracellular] + valine [cytosol]. MAR05573, encoded by SLC7A5. PMID 14770309, 14770310.
- homoserine [cytosol] + threonine [extracellular] <=> homoserine [extracellular] + threonine [cytosol]. MAR05575, encoded by SLC7A5. PMID 14770309, 14770310.
- homoserine [cytosol] + isoleucine [extracellular] <=> homoserine [extracellular] + isoleucine [cytosol]. MAR05577, encoded by SLC7A5. PMID 14770309, 14770310.
- homoserine [extracellular] + Na+ [extracellular] + serine [cytosol] => homoserine [cytosol] + Na+ [cytosol] + serine [extracellular]. MAR05800, encoded by SLC7A6. PMID 14770309, 14770310.
- homoserine [cytosol] => homoserine [extracellular]. MAR05441, encoded by SLC43A1. PMID 12930836, 16288981, 911815, 10049700, 10574970, 11389679, 11557028, 11564694, 12824232, 14574404. Closed in the default model.
- homoserine [extracellular] + methionine [cytosol] + Na+ [extracellular] => homoserine [cytosol] + methionine [extracellular] + Na+ [cytosol]. MAR05801, encoded by SLC7A6. PMID 14770309, 14770310.
- homoserine [cytosol] + tryptophan [extracellular] => homoserine [extracellular] + tryptophan [cytosol]. MAR05531, encoded by SLC7A5 or ABCA1. PMID 14770309, 14770310. Closed in the default model.
- homoserine [extracellular] + Na+ [extracellular] + tryptophan [cytosol] => homoserine [cytosol] + Na+ [cytosol] + tryptophan [extracellular]. MAR05802, encoded by SLC7A6. PMID 14770309, 14770310.
- homoserine [cytosol] + phenylalanine [extracellular] => homoserine [extracellular] + phenylalanine [cytosol]. MAR05540, encoded by SLC7A5 or ABCA1. PMID 14770309, 14770310. Closed in the default model.
- homoserine [extracellular] + Na+ [extracellular] + phenylalanine [cytosol] => homoserine [cytosol] + Na+ [cytosol] + phenylalanine [extracellular]. MAR05803, encoded by SLC7A6. PMID 14770309, 14770310.
- homoserine [cytosol] + Na+ [extracellular] + serine [extracellular] => homoserine [extracellular] + Na+ [cytosol] + serine [cytosol]. MAR05645, encoded by SLC7A6 or SLC7A5. PMID 14770309, 14770310.
- homoserine [extracellular] + Na+ [extracellular] + tyrosine [cytosol] => homoserine [cytosol] + Na+ [cytosol] + tyrosine [extracellular]. MAR05804, encoded by SLC7A6. PMID 14770309, 14770310.
- homoserine [cytosol] + methionine [extracellular] + Na+ [extracellular] => homoserine [extracellular] + methionine [cytosol] + Na+ [cytosol]. MAR05660, encoded by SLC7A6 or SLC7A5. PMID 14770309, 14770310.
- homoserine [extracellular] + leucine [cytosol] + Na+ [extracellular] => homoserine [cytosol] + leucine [extracellular] + Na+ [cytosol]. MAR05806, encoded by SLC7A6. PMID 14770309, 14770310.
- homoserine [cytosol] + Na+ [extracellular] + tryptophan [extracellular] => homoserine [extracellular] + Na+ [cytosol] + tryptophan [cytosol]. MAR05675, encoded by SLC7A6 or SLC7A5. PMID 14770309, 14770310.
- homoserine [extracellular] + Na+ [extracellular] + proline [cytosol] => homoserine [cytosol] + Na+ [cytosol] + proline [extracellular]. MAR05807, encoded by SLC7A6. PMID 14770309, 14770310.
- homoserine [cytosol] + Na+ [extracellular] + phenylalanine [extracellular] => homoserine [extracellular] + Na+ [cytosol] + phenylalanine [cytosol]. MAR05690, encoded by SLC7A6. PMID 14770309, 14770310.
- homoserine [extracellular] + Na+ [extracellular] + valine [cytosol] => homoserine [cytosol] + Na+ [cytosol] + valine [extracellular]. MAR05809, encoded by SLC7A6. PMID 14770309, 14770310.
- homoserine [cytosol] + Na+ [extracellular] + tyrosine [extracellular] => homoserine [extracellular] + Na+ [cytosol] + tyrosine [cytosol]. MAR05705, encoded by SLC7A6. PMID 14770309, 14770310.
- homoserine [extracellular] + Na+ [extracellular] + threonine [cytosol] => homoserine [cytosol] + Na+ [cytosol] + threonine [extracellular]. MAR05810, encoded by SLC7A6. PMID 14770309, 14770310.
- homoserine [cytosol] + leucine [extracellular] + Na+ [extracellular] => homoserine [extracellular] + leucine [cytosol] + Na+ [cytosol]. MAR05735, encoded by SLC7A6. PMID 14770309, 14770310.
- homoserine [extracellular] + isoleucine [cytosol] + Na+ [extracellular] => homoserine [cytosol] + isoleucine [extracellular] + Na+ [cytosol]. MAR05811, encoded by SLC7A6. PMID 14770309, 14770310.
- homoserine [cytosol] + Na+ [extracellular] + proline [extracellular] => homoserine [extracellular] + Na+ [cytosol] + proline [cytosol]. MAR05750, encoded by SLC7A6. PMID 14770309, 14770310.
- homoserine [extracellular] + lysine [cytosol] + Na+ [extracellular] => homoserine [cytosol] + lysine [extracellular] + Na+ [cytosol]. MAR05897, encoded by SLC7A6. PMID 14770309, 14770310.
- homoserine [cytosol] + Na+ [extracellular] + valine [extracellular] => homoserine [extracellular] + Na+ [cytosol] + valine [cytosol]. MAR05780, encoded by SLC7A6. PMID 14770309, 14770310.
- homoserine [extracellular] + Na+ [extracellular] + ornithine [cytosol] => homoserine [cytosol] + Na+ [cytosol] + ornithine [extracellular]. MAR05899, encoded by SLC7A6. PMID 14770309, 14770310.
- homoserine [cytosol] + Na+ [extracellular] + threonine [extracellular] => homoserine [extracellular] + Na+ [cytosol] + threonine [cytosol]. MAR05795, encoded by SLC7A6. PMID 14770309, 14770310.
- homoserine [extracellular] + Na+ [extracellular] => homoserine [cytosol] + Na+ [cytosol]. MAR06379, encoded by SLC7A2 or SLC7A1 or SLC7A3. PMID 12845534, 10823827, 11452978, 15632147. Closed in the default model.
- homoserine [cytosol] + isoleucine [extracellular] + Na+ [extracellular] => homoserine [extracellular] + isoleucine [cytosol] + Na+ [cytosol]. MAR05826, encoded by SLC7A6. PMID 14770309, 14770310.
- H+ [cytosol] + homoserine [extracellular] + Na+ [extracellular] => H+ [extracellular] + homoserine [cytosol] + Na+ [cytosol]. MAR06383, encoded by SLC7A2 or SLC7A1 or SLC7A3. PMID 12845534. Closed in the default model.
- homoserine [cytosol] + lysine [extracellular] => homoserine [extracellular] + lysine [cytosol]. MAR05921, encoded by SLC7A9 and SLC7A6 and SLC3A1. PMID 14770309, 14770310.
- lysine [cytosol] + Na+ [extracellular] + proline [extracellular] => lysine [extracellular] + Na+ [cytosol] + proline [cytosol]. MAR05877, encoded by SLC7A6. PMID 14770309, 14770310.
- leucine [cytosol] + lysine [extracellular] => leucine [extracellular] + lysine [cytosol]. MAR05916, encoded by SLC7A9 and SLC7A6 and SLC3A1. PMID 14770309, 14770310.
- isoleucine [cytosol] + leucine [extracellular] <=> isoleucine [extracellular] + leucine [cytosol]. MAR05562, encoded by SLC7A5. PMID 14770309, 14770310.
- isoleucine [cytosol] + serine [extracellular] <=> isoleucine [extracellular] + serine [cytosol]. MAR05511, encoded by SLC7A5. PMID 14770309, 14770310.
- isoleucine [cytosol] + methionine [extracellular] <=> isoleucine [extracellular] + methionine [cytosol]. MAR05522, encoded by SLC7A5. PMID 14770309, 14770310.
- isoleucine [cytosol] + tyrosine [extracellular] <=> isoleucine [extracellular] + tyrosine [cytosol]. MAR05549, encoded by SLC7A5. PMID 14770309, 14770310.
- isoleucine [cytosol] + proline [extracellular] <=> isoleucine [extracellular] + proline [cytosol]. MAR05567, encoded by SLC7A5. PMID 14770309, 14770310.
- isoleucine [cytosol] + valine [extracellular] <=> isoleucine [extracellular] + valine [cytosol]. MAR05574, encoded by SLC7A5. PMID 14770309, 14770310.
- isoleucine [cytosol] + threonine [extracellular] <=> isoleucine [extracellular] + threonine [cytosol]. MAR05576, encoded by SLC7A5. PMID 14770309, 14770310.
- isoleucine [extracellular] + Na+ [extracellular] + serine [cytosol] => isoleucine [cytosol] + Na+ [cytosol] + serine [extracellular]. MAR05815, encoded by SLC7A6. PMID 14770309, 14770310.
- isoleucine [cytosol] + tryptophan [extracellular] => isoleucine [extracellular] + tryptophan [cytosol]. MAR05532, encoded by SLC7A5 or ABCA1. PMID 14770309, 14770310. Closed in the default model.
- isoleucine [extracellular] + methionine [cytosol] + Na+ [extracellular] => isoleucine [cytosol] + methionine [extracellular] + Na+ [cytosol]. MAR05816, encoded by SLC7A6. PMID 14770309, 14770310.
- isoleucine [cytosol] + phenylalanine [extracellular] => isoleucine [extracellular] + phenylalanine [cytosol]. MAR05541, encoded by SLC7A5 or ABCA1. PMID 14770309, 14770310. Closed in the default model.
- isoleucine [extracellular] + Na+ [extracellular] + tryptophan [cytosol] => isoleucine [cytosol] + Na+ [cytosol] + tryptophan [extracellular]. MAR05817, encoded by SLC7A6. PMID 14770309, 14770310.
- isoleucine [cytosol] + Na+ [extracellular] + serine [extracellular] => isoleucine [extracellular] + Na+ [cytosol] + serine [cytosol]. MAR05646, encoded by SLC7A6 or SLC7A5. PMID 14770309, 14770310.
- isoleucine [extracellular] + Na+ [extracellular] + phenylalanine [cytosol] => isoleucine [cytosol] + Na+ [cytosol] + phenylalanine [extracellular]. MAR05818, encoded by SLC7A6. PMID 14770309, 14770310.
- isoleucine [cytosol] + methionine [extracellular] + Na+ [extracellular] => isoleucine [extracellular] + methionine [cytosol] + Na+ [cytosol]. MAR05661, encoded by SLC7A6 or SLC7A5. PMID 14770309, 14770310.
- isoleucine [extracellular] + Na+ [extracellular] + tyrosine [cytosol] => isoleucine [cytosol] + Na+ [cytosol] + tyrosine [extracellular]. MAR05819, encoded by SLC7A6. PMID 14770309, 14770310.
- isoleucine [cytosol] + Na+ [extracellular] + tryptophan [extracellular] => isoleucine [extracellular] + Na+ [cytosol] + tryptophan [cytosol]. MAR05676, encoded by SLC7A6 or SLC7A5. PMID 14770309, 14770310.
- isoleucine [extracellular] + leucine [cytosol] + Na+ [extracellular] => isoleucine [cytosol] + leucine [extracellular] + Na+ [cytosol]. MAR05821, encoded by SLC7A6. PMID 14770309, 14770310.
- isoleucine [cytosol] + Na+ [extracellular] + phenylalanine [extracellular] => isoleucine [extracellular] + Na+ [cytosol] + phenylalanine [cytosol]. MAR05691, encoded by SLC7A6. PMID 14770309, 14770310.
- isoleucine [extracellular] + Na+ [extracellular] + proline [cytosol] => isoleucine [cytosol] + Na+ [cytosol] + proline [extracellular]. MAR05822, encoded by SLC7A6. PMID 14770309, 14770310.
- isoleucine [cytosol] + Na+ [extracellular] + tyrosine [extracellular] => isoleucine [extracellular] + Na+ [cytosol] + tyrosine [cytosol]. MAR05706, encoded by SLC7A6. PMID 14770309, 14770310.
- isoleucine [extracellular] + Na+ [extracellular] + valine [cytosol] => isoleucine [cytosol] + Na+ [cytosol] + valine [extracellular]. MAR05824, encoded by SLC7A6. PMID 14770309, 14770310.
- isoleucine [cytosol] + leucine [extracellular] + Na+ [extracellular] => isoleucine [extracellular] + leucine [cytosol] + Na+ [cytosol]. MAR05736, encoded by SLC7A6. PMID 14770309, 14770310.
- isoleucine [extracellular] + Na+ [extracellular] + threonine [cytosol] => isoleucine [cytosol] + Na+ [cytosol] + threonine [extracellular]. MAR05825, encoded by SLC7A6. PMID 14770309, 14770310.
- isoleucine [cytosol] + Na+ [extracellular] + proline [extracellular] => isoleucine [extracellular] + Na+ [cytosol] + proline [cytosol]. MAR05751, encoded by SLC7A6. PMID 14770309, 14770310.
- isoleucine [extracellular] + lysine [cytosol] + Na+ [extracellular] => isoleucine [cytosol] + lysine [extracellular] + Na+ [cytosol]. MAR05902, encoded by SLC7A6. PMID 14770309, 14770310.
- isoleucine [cytosol] + Na+ [extracellular] + valine [extracellular] => isoleucine [extracellular] + Na+ [cytosol] + valine [cytosol]. MAR05781, encoded by SLC7A6. PMID 14770309, 14770310.
- isoleucine [extracellular] + Na+ [extracellular] + ornithine [cytosol] => isoleucine [cytosol] + Na+ [cytosol] + ornithine [extracellular]. MAR05904, encoded by SLC7A6. PMID 14770309, 14770310.
- isoleucine [cytosol] + Na+ [extracellular] + threonine [extracellular] => isoleucine [extracellular] + Na+ [cytosol] + threonine [cytosol]. MAR05796, encoded by SLC7A6. PMID 14770309, 14770310.
- chloride [extracellular] + isoleucine [extracellular] + 2 Na+ [extracellular] => chloride [cytosol] + isoleucine [cytosol] + 2 Na+ [cytosol]. MAR09594, encoded by SLC6A9 or SLC6A14. Closed in the default model.
- isoleucine [cytosol] + lysine [extracellular] => isoleucine [extracellular] + lysine [cytosol]. MAR05922, encoded by SLC7A9 and SLC7A6 and SLC3A1. PMID 14770309, 14770310.
- chloride [extracellular] + isoleucine [extracellular] + Na+ [extracellular] => chloride [cytosol] + isoleucine [cytosol] + Na+ [cytosol]. Iso-Leucine Transport by B0At3, encoded by CLTRN and SLC6A18. Closed in the default model.
- isoleucine [cytosol] + ornithine [extracellular] => isoleucine [extracellular] + ornithine [cytosol]. MAR05954, encoded by SLC7A9 and SLC7A6 and SLC3A1. PMID 14770309, 14770310.
- Na+ [extracellular] + ornithine [cytosol] + serine [extracellular] => Na+ [cytosol] + ornithine [extracellular] + serine [cytosol]. MAR05844, encoded by SLC7A6. PMID 14770309, 14770310.
- ornithine [extracellular] => ornithine [cytosol]. MAR05094, encoded by SLC7A2 or SLC38A4 or SLC7A1 or SLC7A3. PMID 14770310, 11004451, 15465786, 16082501, 17466261, 7718542, 10049700, 10072483, 10391915, 10574970, 11311135, 11389679, 11557028, 11564694, 11742812, 11827462, 12117417, 12824232, 14574404, 7690540, 9751058, 9759917, 12883891, 16288981, 1904693, 4424190, 6432599, 9868191. Closed in the default model.
- methionine [extracellular] + Na+ [extracellular] + ornithine [cytosol] => methionine [cytosol] + Na+ [cytosol] + ornithine [extracellular]. MAR05849, encoded by SLC7A6. PMID 14770309, 14770310.
- methionine [cytosol] + serine [extracellular] <=> methionine [extracellular] + serine [cytosol]. MAR05500, encoded by SLC7A5. PMID 14770309, 14770310.
- methionine [cytosol] + tryptophan [extracellular] <=> methionine [extracellular] + tryptophan [cytosol]. MAR05512, encoded by SLC7A5. PMID 14770309, 14770310.
- methionine [cytosol] + phenylalanine [extracellular] <=> methionine [extracellular] + phenylalanine [cytosol]. MAR05513, encoded by SLC7A5. PMID 14770309, 14770310.
- methionine [cytosol] + tyrosine [extracellular] <=> methionine [extracellular] + tyrosine [cytosol]. MAR05514, encoded by SLC7A5. PMID 14770309, 14770310.
- methionine [cytosol] + proline [extracellular] <=> methionine [extracellular] + proline [cytosol]. MAR05517, encoded by SLC7A5. PMID 14770309, 14770310.
- methionine [cytosol] + valine [extracellular] <=> methionine [extracellular] + valine [cytosol]. MAR05519, encoded by SLC7A5. PMID 14770309, 14770310.
- methionine [cytosol] + threonine [extracellular] <=> methionine [extracellular] + threonine [cytosol]. MAR05520, encoded by SLC7A5. PMID 14770309, 14770310.
- methionine [extracellular] + Na+ [extracellular] + serine [cytosol] => methionine [cytosol] + Na+ [cytosol] + serine [extracellular]. MAR05650, encoded by SLC7A6 or SLC7A5. PMID 14770309, 14770310.
- methionine [cytosol] + Na+ [extracellular] + serine [extracellular] => methionine [extracellular] + Na+ [cytosol] + serine [cytosol]. MAR05635, encoded by SLC7A6 or SLC7A5. PMID 14770309, 14770310.
- methionine [extracellular] + Na+ [extracellular] + tryptophan [cytosol] => methionine [cytosol] + Na+ [cytosol] + tryptophan [extracellular]. MAR05651, encoded by SLC7A6 or SLC7A5. PMID 14770309, 14770310.
- methionine [cytosol] + Na+ [extracellular] + tryptophan [extracellular] => methionine [extracellular] + Na+ [cytosol] + tryptophan [cytosol]. MAR05666, encoded by SLC7A6 or SLC7A5. PMID 14770309, 14770310.
- methionine [extracellular] + Na+ [extracellular] + phenylalanine [cytosol] => methionine [cytosol] + Na+ [cytosol] + phenylalanine [extracellular]. MAR05652, encoded by SLC7A6 or SLC7A5. PMID 14770309, 14770310.
- methionine [cytosol] + Na+ [extracellular] + phenylalanine [extracellular] => methionine [extracellular] + Na+ [cytosol] + phenylalanine [cytosol]. MAR05681, encoded by SLC7A6. PMID 14770309, 14770310.
- methionine [extracellular] + Na+ [extracellular] + tyrosine [cytosol] => methionine [cytosol] + Na+ [cytosol] + tyrosine [extracellular]. MAR05653, encoded by SLC7A6 or SLC7A5. PMID 14770309, 14770310.
- methionine [cytosol] + Na+ [extracellular] + tyrosine [extracellular] => methionine [extracellular] + Na+ [cytosol] + tyrosine [cytosol]. MAR05696, encoded by SLC7A6. PMID 14770309, 14770310.
- leucine [cytosol] + methionine [extracellular] + Na+ [extracellular] => leucine [extracellular] + methionine [cytosol] + Na+ [cytosol]. MAR05655, encoded by SLC7A6 or SLC7A5. PMID 14770309, 14770310.
- leucine [extracellular] + Na+ [extracellular] + serine [cytosol] => leucine [cytosol] + Na+ [cytosol] + serine [extracellular]. MAR05725, encoded by SLC7A6. PMID 14770309, 14770310.
- leucine [cytosol] + phenylalanine [extracellular] => leucine [extracellular] + phenylalanine [cytosol]. MAR05535, encoded by SLC7A5 or ABCA1. PMID 14770309, 14770310. Closed in the default model.